Reactions with no subsystem in an organism or community that the file does not name (part 1 of 4)
Subsystem of bin_011 (David-Lee86/min-com-choc), a genome-scale metabolic model of an organism or community that the file does not name. It holds 605 reactions and 528 genes.

1. Dodecanoyl-[acyl-carrier-protein] hydrolase (3.1.2.21-RXN)
   a dodecanoyl-[acp] + H2O → a soluble [acyl-carrier protein] + laurate + H+  (cytosol)
   Genes: (bin_011_contig2_17075_17449_+) or (bin_011_contig2_16695_17078_+)

2. 3.4.11.1-RXN (3.4.11.9-RXN)
   a peptide with an N-terminal Xaa-L-proline + H2O → a proteinogenic amino acid + a peptide with an N-terminal L-proline + H+  (cytosol)
   Genes: (bin_011_contig24_74018_74464_-) or (bin_011_contig24_74533_74943_-) or (bin_011_contig24_74961_75137_-)

3. L-asparagine:2-oxo-acid aminotransferase (2.6.1.14-RXN)
   a 2-oxo carboxylate + L-asparagine ⇌ 2-oxosuccinamate + a proteinogenic amino acid  (cytosol)
   Genes: bin_011_contig3_20177_21364_-

4. 2-Oxosuccinamate amidohydrolase (RXN-6562)
   2-oxosuccinamate + H2O → oxaloacetate + ammonium  (cytosol)
   Genes: bin_011_contig5_26182_26529_-

5. (3S)-Citryl-CoA oxaloacetate-lyase (RXN-7929)
   (3S)-citryl-CoA ⇌ oxaloacetate + acetyl-CoA  (cytosol)
   Genes: (bin_011_contig22_105109_105516_-) or (bin_011_contig22_104615_105112_-)

6. RXN-12561
   propanoyl-CoA + acetyl-CoA ⇌ 3-oxopentanoyl-CoA + CoA  (cytosol)
   Genes: (bin_011_contig32_47577_47921_-) or (bin_011_contig4_44996_45817_-) or (bin_011_contig4_45796_46167_-) or (bin_011_contig32_47930_48853_-)

7. acetyl-CoA:ribosomal-protein-L-alanine N-acetyltransferase (2.3.1.128-RXN)
   acetyl-CoA + an N-terminal L-alanyl-[S18 protein of 30S ribosome] → an N-terminal N-acetyl-L-alanyl-[S18 protein of 30S ribosome] + CoA + H+  (cytosol)
   Genes: bin_011_contig22_83528_84052_-

8. RXN-18434
   an N-terminal L-alanyl-[S5 protein of 30S ribosome] + acetyl-CoA → an N-terminal N-acetyl-L-alanyl-[S5 protein of 30S ribosome] + CoA + H+  (cytosol)
   Genes: bin_011_contig22_83528_84052_-

9. diamine transaminase (RXN-9939)
   acetyl-CoA + spermine ⇌ N1-acetylspermine + CoA + H+  (cytosol)
   Genes: (bin_011_contig22_97932_98240_-) or (bin_011_contig22_98249_98467_-)

10. acetyl-CoA:phosphinothricin N-acetyltransferase (RXN-9382)
   L-phosphinothricin + acetyl-CoA → H+ + CoA + N-acetylphosphinothricin  (cytosol)
   Genes: bin_011_contig22_67704_68060_+

11. acetyl-CoA:demethylphosphinothricin N-acetyltransferase (RXN-10837)
   demethyl-L-phosphinothricin + acetyl-CoA → H+ + N-acetyldemethyl-L-phosphinothricin + CoA  (cytosol)
   Genes: bin_011_contig22_67704_68060_+

12. Acetyl-CoA:carbon-dioxide ligase (ADP-forming) (ACETYL-COA-CARBOXYLTRANSFER-RXN)
   ATP + acetyl-CoA + hydrogencarbonate → ADP + phosphate + malonyl-CoA + H+  (cytosol)
   Genes: (bin_011_contig5_49326_50651_-) or (bin_011_contig5_48976_49296_-) or (bin_011_contig5_50675_51619_-)

13. RXN185E-16
   an [MbtD non-ribosomal peptide synthase] + malonyl-CoA → CoA + a malonyl-[MbtD non-ribosomal peptide synthase]  (cytosol)
   Genes: (bin_011_contig5_55095_55400_-) or (bin_011_contig5_54671_54988_-)

14. RXN-20482
   malonyl-CoA + a holo [BryP acyl-carrier protein] → CoA + a malonyl-[BryP acyl-carrier protein]  (cytosol)
   Genes: (bin_011_contig5_55095_55400_-) or (bin_011_contig5_54671_54988_-)

15. RXN-20490
   malonyl-CoA + a holo [PedD acyl-carrier protein] → CoA + a malonyl-[PedD acyl-carrier protein]  (cytosol)
   Genes: (bin_011_contig5_55095_55400_-) or (bin_011_contig5_54671_54988_-)

16. RXN-20481
   malonyl-CoA + a holo [BryU acyl-carrier protein] → CoA + a malonyl-[BryU acyl-carrier protein]  (cytosol)
   Genes: (bin_011_contig5_55095_55400_-) or (bin_011_contig5_54671_54988_-)

17. RXN-20498
   malonyl-CoA + a holo [PedN acyl-carrier protein] → CoA + a malonyl[PedN acyl-carrier protein]  (cytosol)
   Genes: (bin_011_contig5_55095_55400_-) or (bin_011_contig5_54671_54988_-)

18. acetyl-CoA:beta-D-galactoside 6-acetyltransferase (GALACTOACETYLTRAN-RXN)
   a β-D-galactoside + acetyl-CoA ⇌ a 6-acetyl-β-D-galactoside + CoA  (cytosol)
   Genes: bin_011_contig8_8190_8687_+

19. Acetyl-CoA:L-2,3,4,5-tetrahydrodipicolinate N2-acetyltransferase (2.3.1.89-RXN)
   acetyl-CoA + (S)-2,3,4,5-tetrahydrodipicolinate + H2O ⇌ CoA + L-2-acetamido-6-oxoheptanedioate  (cytosol)
   Genes: bin_011_contig22_11718_12431_+

20. Acetyl-CoA:citrate CoA-transferase (2.8.3.10-RXN)
   acetyl-CoA + citrate ⇌ acetate + (3S)-citryl-CoA  (cytosol)
   Genes: bin_011_contig22_103087_104625_-

21. RXN0-6375
   acetate + CO2 + 2 H+ + 2 e- → pyruvate + H2O  (cytosol)

22. RXN-11496-YEAST
   ubiquinone-6 + pyruvate + H2O → ubiquinol-6 + CO2 + acetate  (cytosol)
   Genes: (bin_011_contig22_78965_79126_+) or (bin_011_contig22_79778_80308_+) or (bin_011_contig22_79182_79433_+)

23. RXN-22319
   acetic acid ⇌ acetate + H+  (cytosol)

24. N6-Acetyl-LL-2,6-diaminoheptanedioate amidohydrolase (N-ACETYLDIAMINOPIMELATE-DEACETYLASE-RXN)
   H2O + N-acetyl-L,L-2,6-diaminopimelate ⇌ L,L-diaminopimelate + acetate  (cytosol)
   Genes: (bin_011_contig22_13038_13583_+) or (bin_011_contig22_12431_12922_+)

25. Pyruvate:oxygen 2-oxidoreductase (phosphorylating) (1.2.3.3-RXN)
   H+ + pyruvate + phosphate + dioxygen → acetyl phosphate + CO2 + hydrogen peroxide  (cytosol)
   Genes: (bin_011_contig22_78965_79126_+) or (bin_011_contig22_79778_80308_+) or (bin_011_contig22_79182_79433_+)

26. 2-aceto-2-hydroxy-butyrate synthase (ACETOOHBUTSYN-RXN)
   H+ + pyruvate + 2-oxobutanoate ⇌ (S)-2-aceto-2-hydroxybutanoate + CO2  (cytosol)
   Genes: (bin_011_contig16_6088_7770_-) or (bin_011_contig22_78965_79126_+) or (bin_011_contig22_79778_80308_+) or (bin_011_contig22_79182_79433_+)

27. pyruvate:thiamin diphosphate acetaldehydetransferase (decarboxylating) (RXN-12583)
   H+ + pyruvate + thiamine diphosphate → 2-(α-hydroxyethyl)thiamine diphosphate + CO2  (cytosol)

28. 2-(α-hydroxyethyl)-TPP:[dihydrolipoyllysine-residue acetyltransferase]-lipoyllysine acetyltransferase (RXN-12508)
   2-(α-hydroxyethyl)thiamine diphosphate + a [pyruvate dehydrogenase E2 protein] N6-lipoyl-L-lysine → a [pyruvate dehydrogenase E2 protein] N6-S-acetyldihydrolipoyl-L-lysine + thiamine diphosphate  (cytosol)

29. Acetyl-CoA:acetyl-CoA C-acetyltransferase (ACETYL-COA-ACETYLTRANSFER-RXN)
   2 acetyl-CoA ⇌ acetoacetyl-CoA + CoA  (cytosol)
   Genes: (bin_011_contig32_47577_47921_-) or (bin_011_contig4_44996_45817_-) or (bin_011_contig4_45796_46167_-) or (bin_011_contig32_47930_48853_-)

30. (S)-3-Hydroxybutanoyl-CoA:NADP+ oxidoreductase (3-HYDROXYBUTYRYL-COA-DEHYDROGENASE-RXN)
   acetoacetyl-CoA + NADPH + H+ → (S)-3-hydroxybutanoyl-CoA + NADP+  (cytosol)
   Genes: (bin_011_contig7_8258_8527_-) or (bin_011_contig4_35416_36303_-) or (bin_011_contig7_8569_8715_-) or (bin_011_contig7_7764_8258_-)

31. RXN-20155
   a [protein] S-acetyl-L-cysteine + acetyl-CoA ⇌ acetoacetyl-CoA + a [protein]-L-cysteine  (cytosol)

32. RXN-17633
   methylglyoxal + a [protein]-L-cysteine → an S-(1-hydroxy-2-oxopropyl)-[protein]-L-cysteine  (cytosol)

33. RXN-17634
   an S-(1-hydroxy-2-oxopropyl)-[protein]-L-cysteine + H2O ⇌ a [protein]-L-cysteine + (R)-lactate + H+  (cytosol)
   Genes: (bin_011_contig23_2005_2508_+) or (bin_011_contig21_34916_35374_-)

34. RXN-22604
   (R)-lactate + H+ ⇌ (R)-lactic acid  (cytosol)

35. LacR (RXN-22603)
   (R)-lactic acid ⇌ (S)-lactic acid  (cytosol)

36. LacR (LACTATE-RACEMASE-RXN)
   (S)-lactate ⇌ (R)-lactate  (cytosol)
   Genes: (bin_011_contig21_83216_84187_-) or (bin_011_contig21_82833_83219_-)

37. RXN-17630
   an Nω-(1-hydroxy-2-oxopropyl)-[protein]-L-arginine + H2O ⇌ a [protein]-L-arginine + (R)-lactate + H+  (cytosol)
   Genes: (bin_011_contig23_2005_2508_+) or (bin_011_contig21_34916_35374_-)

38. RXN-17629
   methylglyoxal + a [protein]-L-arginine → an Nω-(1-hydroxy-2-oxopropyl)-[protein]-L-arginine  (cytosol)

39. RXN-17635
   an Nω-(1-hydroxy-2-oxopropyl)-[protein]-L-arginine → a [protein]-L-lysine-N-2-(4,5-dihydro-4-methyl-1H-imidazol-4,5-diol) + H+  (cytosol)

40. RXN-17636
   a [protein]-L-lysine-N-2-(4,5-dihydro-4-methyl-1H-imidazol-4,5-diol) → a [protein]-L-lysine-N-2-(4,5-dihydro-4-methyl-1H-imidazol-5-one) + H2O  (cytosol)

41. RXN-17824
   an O4-methylthymine in DNA + a [protein]-L-cysteine ⇌ a thymine in DNA + a [protein]-S-methyl-L-cysteine  (cytosol)
   Genes: bin_011_contig28_39570_40088_+

42. 6-O-methylguanine-DNA methyltransferase (2.1.1.63-RXN)
   an O6-methylguanine in DNA + a [protein]-L-cysteine → a guanine in DNA + a [protein]-S-methyl-L-cysteine  (cytosol)
   Genes: bin_011_contig28_39570_40088_+

43. RXN-20154
   acetyl-CoA + a [protein]-L-cysteine ⇌ a [protein] S-acetyl-L-cysteine + CoA  (cytosol)

44. spermidine N8-acetyltransferase (RXN0-7165)
   acetyl-CoA + spermidine ⇌ N8-acetylspermidine + H+ + CoA  (cytosol)
   Genes: (bin_011_contig22_97932_98240_-) or (bin_011_contig22_98249_98467_-)

45. acetyl-CoA:enzyme N6-(dihydrolipoyl)lysine S-acetyltransferase (DIHYDLIPACETRANS-RXN)
   acetyl-CoA + dihydrolipoamide → CoA + S-acetyldihydrolipoamide  (cytosol)
   Genes: bin_011_contig30_18953_20227_+

46. Spermidine acetyltransferase (SPERMACTRAN-RXN)
   acetyl-CoA + spermidine ⇌ N1-acetylspermidine + H+ + CoA  (cytosol)
   Genes: (bin_011_contig22_97932_98240_-) or (bin_011_contig22_98249_98467_-)

47. RXN-19536
   acetyl-CoA + propane-1,3-diamine → N-(3-aminopropyl)acetamide + CoA + H+  (cytosol)
   Genes: (bin_011_contig22_97932_98240_-) or (bin_011_contig22_98249_98467_-)

48. acetyl-CoA:alkane-alpha,omega-diamine N-acetyltransferase (DIAMACTRANS-RXN)
   acetyl-CoA + an aliphatic α,ω-diamine → N-acetyl-diamine + CoA + H+  (cytosol)
   Genes: (bin_011_contig22_97932_98240_-) or (bin_011_contig22_98249_98467_-)

49. Acetyl-CoA:alkane-alpha,omega-diamine N-acetyltransferase (RXN-0)
   acetyl-CoA + putrescine → N-acetylputrescine + CoA + H+  (cytosol)
   Genes: (bin_011_contig22_97932_98240_-) or (bin_011_contig22_98249_98467_-)

50. Acetyl-CoA:maltose O-acetyltransferase (MALTACETYLTRAN-RXN)
   maltose + acetyl-CoA → 6-O-acetyl-α-D-glucopyranosyl-(1→4)-D-glucose + CoA  (cytosol)
   Genes: (bin_011_contig22_50366_50905_+) or (bin_011_contig20_328_513_+) or (bin_011_contig23_24400_25014_-) or (bin_011_contig21_303_629_-) or (bin_011_contig8_8190_8687_+) or (bin_011_contig8_7679_7927_-)

51. Acetyl-CoA:acetyl-CoA C-acetyltransferase (RXN-12565)
   butanoyl-CoA + acetyl-CoA ⇌ 3-oxohexanoyl-CoA + CoA  (cytosol)
   Genes: (bin_011_contig32_47577_47921_-) or (bin_011_contig4_44996_45817_-) or (bin_011_contig4_45796_46167_-) or (bin_011_contig32_47930_48853_-)

52. L-Aspartate:2-oxoglutarate aminotransferase (RXN-13697)
   L-aspartate + 2-oxoglutarate ⇌ oxaloacetate + L-glutamate  (cytosol)
   Genes: bin_011_contig3_20177_21364_-

53. L-Leucine:2-oxoglutarate aminotransferase (BRANCHED-CHAINAMINOTRANSFERLEU-RXN)
   L-leucine + 2-oxoglutarate ⇌ L-glutamate + 4-methyl-2-oxopentanoate  (cytosol)
   Genes: (bin_011_contig8_9919_10212_+) or (bin_011_contig5_19158_20087_+) or (bin_011_contig8_9324_9881_+)

54. L-Isoleucine:2-oxoglutarate aminotransferase (BRANCHED-CHAINAMINOTRANSFERILEU-RXN)
   L-isoleucine + 2-oxoglutarate ⇌ L-glutamate + (3S)-3-methyl-2-oxopentanoate  (cytosol)
   Genes: (bin_011_contig8_9919_10212_+) or (bin_011_contig5_19158_20087_+) or (bin_011_contig8_9324_9881_+)

55. L-Valine:2-oxoglutarate aminotransferase (BRANCHED-CHAINAMINOTRANSFERVAL-RXN)
   L-valine + 2-oxoglutarate ⇌ L-glutamate + 3-methyl-2-oxobutanoate  (cytosol)
   Genes: (bin_011_contig8_9324_9881_+) or (bin_011_contig5_19158_20087_+) or (bin_011_contig8_9919_10212_+)

56. RXN-20400
   L-glutamate + (S)-2-aminobutanoate + ATP → γ-L-glutamyl-(S)-2-aminobutanoate + ADP + phosphate + H+  (cytosol)
   Genes: (bin_011_contig28_27533_28096_-) or (bin_011_contig4_18221_18667_+) or (bin_011_contig4_19082_19591_+) or (bin_011_contig9_25971_26426_-) or (bin_011_contig9_25701_25913_-) or (bin_011_contig3_22774_23202_+) or (bin_011_contig28_26558_27112_-) or (bin_011_contig28_27130_27447_-) or (bin_011_contig9_26390_26662_-) or (bin_011_contig4_18691_18861_+) or (bin_011_contig3_22373_22741_+)

57. RXN-20406
   L-glutamate + L-alanine + ATP → γ-L-glutamyl-D-alanine + ADP + phosphate + H+  (cytosol)
   Genes: (bin_011_contig28_27533_28096_-) or (bin_011_contig4_18221_18667_+) or (bin_011_contig4_19082_19591_+) or (bin_011_contig9_25971_26426_-) or (bin_011_contig9_25701_25913_-) or (bin_011_contig3_22774_23202_+) or (bin_011_contig28_26558_27112_-) or (bin_011_contig28_27130_27447_-) or (bin_011_contig9_26390_26662_-) or (bin_011_contig4_18691_18861_+) or (bin_011_contig3_22373_22741_+)

58. L-glutamate:tRNAGlx ligase (AMP-forming) (6.1.1.24-RXN)
   a tRNAGlx + L-glutamate + ATP → an L-glutamyl-[tRNAGlx] + diphosphate + AMP  (cytosol)
   Genes: bin_011_contig23_29407_30903_+

59. L-Tryptophan:2-oxoglutarate aminotransferase (TRYPTOPHAN-AMINOTRANSFERASE-RXN)
   L-tryptophan + 2-oxoglutarate ⇌ (indol-3-yl)pyruvate + L-glutamate  (cytosol)
   Genes: bin_011_contig3_20177_21364_-

60. L-Cysteate:2-oxoglutarate aminotransferase (RXN-11737)
   L-cysteate + 2-oxoglutarate ⇌ 3-sulfopyruvate + L-glutamate  (cytosol)
   Genes: bin_011_contig3_20177_21364_-

61. RXN-6341
   a (6S)-5-formyltetrahydrofolate + L-glutamate + ATP → a (6S)-5-formyltetrahydrofolate + ADP + phosphate  (cytosol)
   Genes: (bin_011_contig14_4083_4445_+) or (bin_011_contig14_5017_5271_+) or (bin_011_contig11_40144_40923_+) or (bin_011_contig11_40941_41423_+) or (bin_011_contig14_4439_5017_+)

62. RXN2DNV-43
   L-glutamate + tetrahydropteroate + ATP → 5,6,7,8-tetrahydrofolate + phosphate + ADP + H+  (cytosol)
   Genes: (bin_011_contig14_4083_4445_+) or (bin_011_contig14_5017_5271_+) or (bin_011_contig11_40144_40923_+) or (bin_011_contig11_40941_41423_+) or (bin_011_contig14_4439_5017_+)

63. L-Phenylalanine:2-oxoglutarate aminotransferase (RXN-10814)
   L-phenylalanine + 2-oxoglutarate ⇌ 3-phenyl-2-oxopropanoate + L-glutamate  (cytosol)
   Genes: (bin_011_contig25_1058_2236_+) or (bin_011_contig3_20177_21364_-)

64. L-Tyrosine:2-oxoglutarate aminotransferase (2.6.1.57-RXN)
   an aromatic amino acid + 2-oxoglutarate ⇌ an aromatic 2-oxo-acid + L-glutamate  (cytosol)
   Genes: bin_011_contig25_1058_2236_+

65. Phenylpyruvate keto-enol-isomerase (PHENYLPYRUVATE-TAUTOMERASE-RXN)
   3-phenyl-2-oxopropanoate ⇌ enol-phenylpyruvate  (cytosol)

66. Aminotransferase (RXN-15200)
   L-tyrosine + 3-phenyl-2-oxopropanoate ⇌ 3-(4-hydroxyphenyl)pyruvate + L-phenylalanine  (cytosol)
   Genes: bin_011_contig25_1058_2236_+

67. (S)-malate:NAD+ oxidoreductase (MALATE-DEH-RXN)
   (S)-malate + NAD+ ⇌ oxaloacetate + NADH + H+  (cytosol)

68. Oxaloacetate carboxy-lyase (OXALODECARB-RXN)
   oxaloacetate + H+ → pyruvate + CO2  (cytosol)

69. Pro-X aminopeptidase (3.4.11.5-RXN)
   a peptide with an N-terminal L-proline + H2O → L-proline + a peptide  (cytosol)
   Genes: bin_011_contig17_54051_54992_+

70. RXN-22388
   dihydrogen phosphate ⇌ phosphate + H+  (cytosol)

71. PSUI (TRNA-PSEUDOURIDINE-SYNTHASE-I-RXN)
   a uridine38-40 in tRNA → a pseudouridine38-40 in tRNA  (cytosol)
   Genes: (bin_011_contig19_3793_4143_+) or (bin_011_contig19_3507_3644_+)

72. SrtA (RXN-11146)
   H2O + a protein with LPXTG motif + a pentaglycine cross-bridge of peptidoglycan → a protein with LPXT carboxyl end attached to a pentaglycine cross-bridge of peptidoglycan + a peptide with an N-terminal glycine  (cytosol)
   Genes: bin_011_contig32_22108_22812_-

73. 16S rRNA (cytidine1402-2'-O)-methyltransferase (RXN-11637)
   S-adenosyl-L-methionine + a cytidine1402 in 16S rRNA → S-adenosyl-L-homocysteine + a 2'-O-methylcytidine1402 in 16S rRNA + H+  (cytosol)
   Genes: (bin_011_contig2_15816_16277_+) or (bin_011_contig2_16313_16675_+)

74. S-Adenosyl-L-homocysteine homocysteinylribohydrolase (ADENOSYLHOMOCYSTEINE-NUCLEOSIDASE-RXN)
   S-adenosyl-L-homocysteine + H2O ⇌ S-ribosyl-L-homocysteine + adenine  (cytosol)
   Genes: bin_011_contig9_52439_53020_-

75. RXN-15139
   adenine + 2 hydroxyl radical → isoguanine + H2O  (cytosol)

76. 16S rRNA (adenine1518-N6/adenine1519-N6)-dimethyltransferase (RXN-11633)
   4 S-adenosyl-L-methionine + adenine1518/adenine1519 in 16S rRNA → N6-dimethyladenine1518/N6-dimethyladenine1519in 16S rRNA + 4 S-adenosyl-L-homocysteine + 4 H+  (cytosol)
   Genes: bin_011_contig32_39667_40101_-

77. luteolin monoglucuronide β-glucuronidase (RXN-15291)
   luteolin 7-O-β-D-glucuronide + H2O ⇌ luteolin + β-D-glucuronate + H+  (cytosol)
   Genes: (bin_011_contig6_41387_42508_-) or (bin_011_contig6_40741_41253_-)

78. luteolin triglucoronide β-glucuronidase (RXN-15289)
   luteolin 7-O-[β-D-glucosyluronate-(1,2)-β-D-glucosiduronate]-4'-O-β-D-glucosiduronate + H2O ⇌ luteolin 7-O-β-D-diglucuronide + β-D-glucuronate  (cytosol)
   Genes: (bin_011_contig6_41387_42508_-) or (bin_011_contig6_40741_41253_-)

79. Inosine ribohydrolase (INOSINE-NUCLEOSIDASE-RXN)
   inosine + H2O → D-ribofuranose + hypoxanthine  (cytosol)

80. RXN-14882
   aldehydo-D-ribose ⇌ D-ribofuranose  (cytosol)

81. IMP:pyrophosphate phosphoribosyltransferase (HYPOXANPRIBOSYLTRAN-RXN)
   hypoxanthine + 5-phospho-α-D-ribose 1-diphosphate → IMP + diphosphate  (cytosol)
   Genes: (bin_011_contig32_6571_6939_-) or (bin_011_contig32_7471_8379_-)

82. RXN-22627
   2'-deoxyguanosine + hypoxanthine ⇌ 2'-deoxyinosine + guanine  (cytosol)
   Genes: bin_011_contig25_8050_8526_-

83. RXN-22630
   2'-deoxyinosine + thymine ⇌ thymidine + hypoxanthine  (cytosol)
   Genes: bin_011_contig25_8050_8526_-

84. Q-insertase (RXN0-1321)
   a guanine34 in tRNA + preQ1 ⇌ a 7-aminomethyl-7-deazaguanosine34 in tRNA + guanine  (cytosol)
   Genes: bin_011_contig14_26611_27540_+

85. Guanine aminohydrolase (GUANINE-DEAMINASE-RXN)
   H+ + H2O + guanine ⇌ ammonium + xanthine  (cytosol)
   Genes: (bin_011_contig16_476_1537_-) or (bin_011_contig16_282_614_-)

86. RXN-16395
   a long-chain fatty acyl-CoA + H2O → a long-chain fatty acid + CoA + H+  (cytosol)

87. alpha-D-galactosidase (RXN-12088)
   an α-D-galactoside + H2O → α-D-galactopyranose + a non galactosylated galactose acceptor  (cytosol)
   Genes: (bin_011_contig6_77310_77711_+) or (bin_011_contig6_77747_79075_+) or (bin_011_contig6_79090_79530_+)

88. RXN-22738
   α-D-galactopyranose ⇌ D-Tagatose  (cytosol)
   Genes: (bin_011_contig21_23824_24897_-) or (bin_011_contig21_24924_25247_-)

89. N-formyl-L-methionylaminoacyl-tRNA amidohydrolase (3.5.1.27-RXN)
   H2O + an N-formyl-L-methionylaminoacyl-tRNA → a L-methionylaminoacyl-tRNA + formate  (cytosol)
   Genes: (bin_011_contig9_39265_39834_+) or (bin_011_contig24_100200_100463_+)

90. Formyl-L-methionyl peptide amidohydrolase (3.5.1.88-RXN)
   a [protein] N-terminal-formyl-L-methionine + H2O ⇌ an N-terminal L-methionyl-[protein] + formate  (cytosol)
   Genes: (bin_011_contig9_39265_39834_+) or (bin_011_contig24_100200_100463_+)

91. RXN-16480
   D-erythro-7,8-dihydroneopterin + dioxygen ⇌ 7,8-dihydroxanthopterin + formate + glycolaldehyde + H+  (cytosol)
   Genes: bin_011_contig11_38715_39086_+

92. RXN0-723
   formate + CTP + H+ → dCTP + CO2 + H2O  (cytosol)
   Genes: bin_011_contig11_3253_5472_+

93. RIBONUCLEOSIDE-TRIP-REDUCT-RXN
   formate + a ribonucleoside triphosphate + H+ → a 2'-deoxyribonucleoside 5'-triphosphate + CO2 + H2O  (cytosol)
   Genes: bin_011_contig11_3253_5472_+

94. RXN-20927
   a 2'-deoxyribonucleoside 5'-triphosphate + a deoxyribonucleic acid → a deoxyribonucleic acid + 2 phosphate  (cytosol)
   Genes: (bin_011_contig2_15219_15485_+) or (bin_011_contig22_23524_23685_+) or (bin_011_contig22_25346_25675_+) or (bin_011_contig31_24401_24610_+) or (bin_011_contig31_24634_24969_+) or (bin_011_contig24_119419_119973_-) or (bin_011_contig9_28721_28951_-) or (bin_011_contig22_23610_24140_+) or (bin_011_contig9_27925_28605_-) or (bin_011_contig24_119973_120236_-) or (bin_011_contig22_24712_25089_+) or (bin_011_contig24_117578_119320_-) or (bin_011_contig2_11239_12237_+) or (bin_011_contig2_10547_11200_+) or (bin_011_contig22_25077_25277_+) or (bin_011_contig22_22879_23433_+) or (bin_011_contig2_14560_15168_+) or (bin_011_contig22_24407_24655_+) or (bin_011_contig6_134527_135666_+) or (bin_011_contig22_25698_26186_+)

95. DNA-DIRECTED-DNA-POLYMERASE-RXN
   a 2'-deoxyribonucleoside 5'-triphosphate + a deoxyribonucleic acid → diphosphate + a deoxyribonucleic acid  (cytosol)
   Genes: (bin_011_contig2_15219_15485_+) or (bin_011_contig22_23524_23685_+) or (bin_011_contig22_25346_25675_+) or (bin_011_contig31_24401_24610_+) or (bin_011_contig31_24634_24969_+) or (bin_011_contig24_119419_119973_-) or (bin_011_contig9_28721_28951_-) or (bin_011_contig22_23610_24140_+) or (bin_011_contig9_27925_28605_-) or (bin_011_contig24_119973_120236_-) or (bin_011_contig22_24712_25089_+) or (bin_011_contig24_117578_119320_-) or (bin_011_contig2_11239_12237_+) or (bin_011_contig2_10547_11200_+) or (bin_011_contig22_25077_25277_+) or (bin_011_contig22_22879_23433_+) or (bin_011_contig2_14560_15168_+) or (bin_011_contig22_24407_24655_+) or (bin_011_contig6_134527_135666_+) or (bin_011_contig22_25698_26186_+)

96. RXN0-724
   formate + UTP + H+ → dUTP + CO2 + H2O  (cytosol)
   Genes: bin_011_contig11_3253_5472_+

97. UTP:ammonia ligase(ADP-forming) (RXN-14325)
   ATP + UTP + ammonia → ADP + phosphate + CTP + H+  (cytosol)

98. 2-C-methyl-D-erythritol 4-phosphate cytidylyltransferase (2.7.7.60-RXN)
   H+ + 2-C-methyl-D-erythritol 4-phosphate + CTP ⇌ 4-(cytidine 5'-diphospho)-2-C-methyl-D-erythritol + diphosphate  (cytosol)
   Genes: (bin_011_contig24_30115_30300_-) or (bin_011_contig24_30425_30871_-)

99. ATP: 4-(Cytidine 5'-diphospho)-2-C-methyl-D-erythritol (2.7.1.148-RXN)
   4-(cytidine 5'-diphospho)-2-C-methyl-D-erythritol + ATP ⇌ H+ + 2-phospho-4-(cytidine 5'-diphospho)-2-C-methyl-D-erythritol + ADP  (cytosol)
   Genes: (bin_011_contig32_38824_39027_-) or (bin_011_contig32_38179_38745_-)

100. RXN-22914
   (R)-4'-phosphopantothenate + CTP + H+ → (R)-4'-phosphopantothenoyl-cytidylate + diphosphate  (cytosol)

101. RXN-22915
   (R)-4'-phosphopantothenoyl-cytidylate + L-cysteine → (R)-4'-phosphopantothenoyl-L-cysteine + CMP + 2 H+  (cytosol)

102. -C-C-A pyrophosphorylase (TRNA-CYTIDYLYLTRANSFERASE-RXN)
   a tRNA precursor + 2 CTP + ATP → a tRNA containing a 3' CCA end + 3 diphosphate  (cytosol)
   Genes: bin_011_contig22_42643_43845_+

103. RXN0-7080
   CTP + 2 hydroxyl radical → 5-hydroxy-CTP + H2O  (cytosol)

104. nucleoside-triphosphate diphosphatase (RXN0-383)
   CTP + H2O → H+ + CMP + diphosphate  (cytosol)
   Genes: (bin_011_contig14_42153_42305_+) or (bin_011_contig14_42344_42712_+)

105. (S)-Malate hydro-lyase (FUMHYDR-RXN)
   (S)-malate ⇌ fumarate + H2O  (cytosol)
   Genes: (bin_011_contig21_43152_44213_-) or (bin_011_contig21_42826_43155_-)

106. RXN-22606
   L-cysteine + fumarate → S-(2-succinyl)-L-cysteine  (cytosol)

107. RXN-14963
   a rhodoquinol + fumarate → a rhodoquinone + succinate  (cytosol)
   Genes: (bin_011_contig4_48264_49052_+) or (bin_011_contig4_49771_50115_+) or (bin_011_contig4_49091_49648_+) or (bin_011_contig21_41429_42427_-) or (bin_011_contig21_42405_42752_-)

108. RXN-14962
   a rhodoquinone + 2 H+ + 2 e- → a rhodoquinol  (cytosol)

109. Succinate-semialdehyde:NAD+ oxidoreductase (RXN0-5293)
   succinate semialdehyde + NAD(P)+ + H2O ⇌ NAD(P)H + succinate + 2 H+  (cytosol)
   Genes: bin_011_contig6_193782_195164_+

110. protein-disulfide reductase (NAD(P)) (1.6.4.4-RXN)
   a protein with a disulfide bond + NAD(P)H + H+ → a protein with reduced L-cysteine residues + NAD(P)+  (cytosol)
   Genes: (bin_011_contig14_38825_39139_+) or (bin_011_contig24_124047_124364_-)

111. RXN-14819
   D-glucopyranose 6-phosphate + NAD(P)+ → 6-phospho D-glucono-1,5-lactone + NAD(P)H + H+  (cytosol)
   Genes: bin_011_contig6_30537_32027_+

112. NAD(P)H dehydrogenase (quinone) (RXN-19671)
   NAD(P)H + phylloquinone + H+ → NAD(P)+ + phylloquinol  (cytosol)
   Genes: (bin_011_contig30_77210_78433_-) or (bin_011_contig13_40469_41326_+)

113. NAD(P)H dehydrogenase (quinone) (RXN0-7386)
   a quinone + NAD(P)H + H+ ⇌ a quinol + NAD(P)+  (cytosol)
   Genes: (bin_011_contig30_77210_78433_-) or (bin_011_contig13_40469_41326_+)

114. NAD(P)H dehydrogenase (plastoquinone) (RXN-12303)
   a plastoquinone + NAD(P)H + H+ ⇌ a plastoquinol + NAD(P)+  (cytosol)
   Genes: (bin_011_contig30_77210_78433_-) or (bin_011_contig13_40469_41326_+)

115. RXN-16333
   NAD(P)+ + H+ + 2 e- → NAD(P)H  (cytosol)

116. NAD(P)H dehydrogenase (quinone) (NQOR-RXN)
   an electron-transfer quinone + NAD(P)H + H+ → an electron-transfer quinol + NAD(P)+  (cytosol)
   Genes: (bin_011_contig30_77210_78433_-) or (bin_011_contig13_40469_41326_+)

117. RXN-20992
   2 an electron-transfer quinol [cytosol] + 4 H+ [cytosol] + dioxygen [cytosol] → 2 an electron-transfer quinone [cytosol] + 4 H+ [extracellular] + 2 H2O [cytosol]
   Genes: (bin_011_contig12_857_2575_+) or (bin_011_contig12_2646_3314_+)

118. RXN0-5259
   an electron-transfer quinone + 2 H+ + 2 e- → an electron-transfer quinol  (cytosol)

119. RXN-14971
   an electron-transfer quinone + succinate ⇌ an electron-transfer quinol + fumarate  (cytosol)
   Genes: (bin_011_contig4_48264_49052_+) or (bin_011_contig4_49771_50115_+) or (bin_011_contig4_49091_49648_+) or (bin_011_contig21_41429_42427_-) or (bin_011_contig21_42405_42752_-)

120. RXN-22643
   glutathione + fumarate → S-(2-succinyl)-glutathione  (cytosol)

121. FRD (R601-RXN)
   a menaquinol + fumarate ⇌ a menaquinone + succinate  (cytosol)
   Genes: (bin_011_contig4_48264_49052_+) or (bin_011_contig4_49771_50115_+) or (bin_011_contig4_49091_49648_+) or (bin_011_contig21_41429_42427_-) or (bin_011_contig21_42405_42752_-)

122. dihydroorotate dehydrogenase (RXN0-6554)
   (S)-dihydroorotate + a menaquinone → orotate + a menaquinol  (cytosol)
   Genes: (bin_011_contig24_2529_2864_-) or (bin_011_contig24_2969_3442_-)

123. cytochrome aa3-600 oxidase (RXN-20993)
   2 a menaquinol [cytosol] + 4 H+ [cytosol] + dioxygen [cytosol] → 2 a menaquinone [cytosol] + 4 H+ [extracellular] + 2 H2O [cytosol]
   Genes: (bin_011_contig12_857_2575_+) or (bin_011_contig12_2646_3314_+)

124. TRANS-RXN0-234 (RXN0-5254)
   a menaquinone + 2 H+ + 2 e- → a menaquinol  (cytosol)

125. TRANS-RXN0-234
   a menaquinone [cytosol] + 2 H+ [extracellular] + 2 e- [cytosol] → a menaquinol [cytosol]

126. RXN0-6490
   orotate + 2 H+ + 2 e- → (S)-dihydroorotate  (cytosol)

127. dihydroorotate dehydrogenase (RXN0-6491)
   a ubiquinone + (S)-dihydroorotate → a ubiquinol + orotate  (cytosol)
   Genes: (bin_011_contig24_2969_3442_-) or (bin_011_contig24_2529_2864_-)

128. Succinate-semialdehyde:NADP+ oxidoreductase (SUCCSEMIALDDEHYDROG-RXN)
   succinate semialdehyde + NADP+ + H2O ⇌ succinate + NADPH + 2 H+  (cytosol)
   Genes: bin_011_contig6_193782_195164_+

129. RXN-15378
   caldariellaquinone + succinate → caldariellaquinol + fumarate  (cytosol)
   Genes: (bin_011_contig4_48264_49052_+) or (bin_011_contig4_49771_50115_+) or (bin_011_contig4_49091_49648_+) or (bin_011_contig21_41429_42427_-) or (bin_011_contig21_42405_42752_-)

130. RXN0-5245
   fumarate + 2 H+ + 2 e- → succinate  (cytosol)

131. RXN-21393
   menaquinone-9 + succinate → menaquinol-9 + fumarate  (cytosol)
   Genes: (bin_011_contig4_48264_49052_+) or (bin_011_contig4_49771_50115_+) or (bin_011_contig4_49091_49648_+) or (bin_011_contig21_41429_42427_-) or (bin_011_contig21_42405_42752_-)

132. RXN-21392
   2 menaquinol-9 [cytosol] + 4 H+ [cytosol] + dioxygen [cytosol] → 2 menaquinone-9 [cytosol] + 4 H+ [extracellular] + 2 H2O [cytosol]
   Genes: (bin_011_contig12_857_2575_+) or (bin_011_contig12_2646_3314_+)

133. RXN-21415
   menaquinone-9 [cytosol] + 5 H+ [cytosol] + NADH [cytosol] → 4 H+ [extracellular] + menaquinol-9 [cytosol] + NAD+ [cytosol]
   Genes: bin_011_contig30_77210_78433_-

134. RXN-21413
   menaquinone-9 [cytosol] + 2 H+ [extracellular] + 2 e- [cytosol] → menaquinol-9 [cytosol]

135. RXN-21404
   menaquinone-9 + 2 H+ + 2 e- → menaquinol-9  (cytosol)

136. succinate dehydrogenase (ubiquinone-6), mitochondrial (SUCCINATE-DEHYDROGENASE-UBIQUINONE6-RXN)
   ubiquinone-6 + succinate → ubiquinol-6 + fumarate  (cytosol)
   Genes: (bin_011_contig4_48264_49052_+) or (bin_011_contig4_49771_50115_+) or (bin_011_contig4_49091_49648_+) or (bin_011_contig21_41429_42427_-) or (bin_011_contig21_42405_42752_-)

137. RXN0-5259 (RXN-17661)
   an electron-transfer quinone [cytosol] + 2 H+ [extracellular] + 2 e- [cytosol] → an electron-transfer quinol [cytosol]

138. RXN1YI0-23
   4 H+ [extracellular] + dioxygen [extracellular] + 2 a plastoquinol [cytosol] → 4 H+ [cytosol] + 2 H2O [extracellular] + 2 a plastoquinone [cytosol]

139. RXN1YI0-14
   succinate [extracellular] + a plastoquinone [cytosol] → fumarate [extracellular] + a plastoquinol [cytosol]
   Genes: (bin_011_contig4_48264_49052_+) or (bin_011_contig4_49771_50115_+) or (bin_011_contig4_49091_49648_+) or (bin_011_contig21_41429_42427_-) or (bin_011_contig21_42405_42752_-)

140. RXN1YI0-24
   fumarate [extracellular] + 2 H+ [extracellular] + 2 e- [cytosol] → succinate [extracellular]

141. NAD(P)H dehydrogenase (quinone) (RXN1YI0-16)
   H+ [extracellular] + NADH [extracellular] + a plastoquinone [cytosol] → NAD+ [extracellular] + a plastoquinol [cytosol]
   Genes: (bin_011_contig30_77210_78433_-) or (bin_011_contig13_40469_41326_+)

142. RXN-12648 (RXN-15447)
   a plastoquinone [cytosol] + 2 e- [cytosol] + 2 H+ [extracellular] → a plastoquinol [cytosol]

143. protein-disulfide reductase (DISULFOXRED-RXN)
   a [disulfide-bond carrier protein] carrying a disulfide bond + a protein with reduced L-cysteine residues → a [disulfide-bond carrier protein] with reduced L-cysteine residues + a protein with a disulfide bond  (cytosol)
   Genes: (bin_011_contig14_38825_39139_+) or (bin_011_contig24_124047_124364_-)

144. RXN0-7192
   biotin + ATP + H+ → biotinyl-5'-adenylate + diphosphate  (cytosol)

145. RXN-22002
   a [biotin carboxyl-carrier protein]-L-lysine + biotinyl-5'-adenylate → a [biotin carboxyl-carrier protein]-N6-biotinyl-L-lysine + AMP + 2 H+  (cytosol)

146. UDP-N-acetyl-D-glucosamine:N-acetylmuramoyl-pentapeptide-diphosphoundecaprenol 4-beta-N-acetylglucosaminlytransferase (RXN-22615)
   UDP-N-acetyl-α-D-glucosamine + a lipid I → a lipid II + UDP + H+  (cytosol)
   Genes: bin_011_contig9_63546_64475_-

147. RXN-18510
   roseoflavin + ATP → roseoflavin 5'-phosphate + ADP + H+  (cytosol)
   Genes: bin_011_contig18_8852_9703_+

148. RXN-18511
   roseoflavin 5'-phosphate + ATP + H+ → roseoflavin adenine dinucleotide + diphosphate  (cytosol)
   Genes: bin_011_contig18_8852_9703_+

149. vectoral H+ export (RXN-13519)
   4 H+ [cytosol] → 4 H+ [extracellular]

150. RXN-10953
   1D-myo-inositol 5-monophosphate + H2O → myo-inositol + phosphate  (cytosol)
   Genes: bin_011_contig9_38085_38849_-

151. RXN-10949 (RXN-10954)
   1D-myo-inositol 6-monophosphate + H2O → myo-inositol + phosphate  (cytosol)
   Genes: bin_011_contig9_38085_38849_-

152. RXN-21417
   glutaramate + H2O → glutarate + ammonium  (cytosol)
   Genes: bin_011_contig5_26182_26529_-

153. RXN-8182
   glutarate semialdehyde + NADP+ + H2O ⇌ glutarate + NADPH + 2 H+  (cytosol)
   Genes: bin_011_contig6_193782_195164_+

154. rxn03012 (RXN-4821)
   H+ + (S)-2,3,4,5-tetrahydrodipicolinate + H2O ⇌ L-α-amino-ε-keto-pimelate  (cytosol)

155. myo-Inositol 1-phosphate phosphahydrolase (RXN-10949)
   a myo-inositol monophosphate + H2O → myo-inositol + phosphate  (cytosol)
   Genes: bin_011_contig9_38085_38849_-

156. myo-Inositol 1-phosphate phosphahydrolase (RXN0-5408)
   H2O + 1D-myo-inositol 1-monophosphate → myo-inositol + phosphate  (cytosol)
   Genes: bin_011_contig9_38085_38849_-

157. R4-RXN
   an organic hydroperoxide + NADH + H+ → an alcohol + H2O + NAD+  (cytosol)
   Genes: (bin_011_contig14_391_885_+) or (bin_011_contig29_57943_58539_-)

158. RXN-10949 (RXN-7253)
   1D-myo-inositol 2-monophosphate + H2O → myo-inositol + phosphate  (cytosol)
   Genes: bin_011_contig9_38085_38849_-

159. ADAR1 (RXN-13997)
   H+ + an adenine34 in tRNA + H2O → a hypoxanthine 34 in tRNAs + ammonium  (cytosol)
   Genes: (bin_011_contig2_9769_10128_+) or (bin_011_contig2_10140_10325_+)